Secondary transporters in Sinorhizobium meliloti 1021
Subsystem of Smeli (uditakankananonononono/mega27-02-virtual-cell), a genome-scale metabolic model of Sinorhizobium meliloti 1021. It holds 4 reactions and 3 genes.
The model file names no subsystems; reactions are grouped by the subsystem or pathway that their identifiers have in BiGG, VMH, KEGG or MetaCyc, so a group may be only a fragment of its pathway.

- Calcium [cytosol] + Sodium [extracellular space] ⇌ Calcium [extracellular space] + Sodium [cytosol]. CAt6, encoded by SM_b21369. Rhea 29255, 29256; MetaNetX MNXR96460.
- Beta D-Galactose [extracellular space] + H+ [extracellular space] → Beta D-Galactose [cytosol] + H+ [cytosol]. GALt2_3, no gene assigned.
- H+ [extracellular space] + L-Malate [cytosol] → H+ [cytosol] + L-Malate [extracellular space]. MALt3r, encoded by SMc00317.
- Sodium [extracellular space] + Phosphate [extracellular space] → Sodium [cytosol] + Phosphate [cytosol]. Major Facilitator(MFS) TCDB:2.A.1.14.6, encoded by SMc02141. MetaNetX MNXR102849.

Genes: SM_b21369, SMc00317, SMc02141